Valine, leucine and isoleucine biosynthesis in Pseudomonas fluorescens
Subsystem of Pseudomonas fluorescens PfO-1 (ModelSEED/ProjectNotebooks), a genome-scale metabolic model of Pseudomonas fluorescens. It holds 10 reactions and 9 genes.
The model file names no subsystems; reactions are grouped by the subsystem or pathway that their identifiers have in BiGG, VMH, KEGG or MetaCyc, so a group may be only a fragment of its pathway.

reaction | equation | compartment | EC | gene rule | PMID
3-Carboxy-3-hydroxy-4-methylpentanoate 3-methyl-2-oxobutanoate-lyase | Acetyl-CoA + H2O + 3-Methyl-2-oxobutanoate → CoA + 2-Isopropylmalate + H+ | cytosol | 2.3.3.13, 4.1.3.12 | peg_5686 | -
2-Isopropylmalate hydro-lyase | 2-Isopropylmalate ⇌ H2O + 2-Isopropylmaleate | cytosol | 4.2.1.33 | peg_1488 or peg_2191 or peg_2190 or peg_1489 | -
3-Isopropylmalate hydro-lyase | 3-Isopropylmalate ⇌ H2O + 2-Isopropylmaleate | cytosol | 4.2.1.33 | peg_1488 or peg_2191 or peg_2190 or peg_1489 | -
(R)-2,3-Dihydroxy-3-methylpentanoate:NADP+ oxidoreductase | 2,3-Dihydroxy-3-methylvalerate + NADP ⇌ NADPH + H+ + (R)-3-Hydroxy-3-methyl-2-oxopentanoate | cytosol | 1.1.1.86 | peg_4716 | -
(S)-2-Aceto-2-hydroxybutanoate:NADP+ oxidoreductase (isomerizing) | 2-Aceto-2-hydroxybutanoate ⇌ (R)-3-Hydroxy-3-methyl-2-oxopentanoate | cytosol | 1.1.1.86, 5.4.99.3 | peg_4716 | -
(R)-2,3-Dihydroxy-3-methylpentanoate hydro-lyase | 2,3-Dihydroxy-3-methylvalerate → H2O + 3MOP | cytosol | 4.2.1.9 | peg_5167 | -
L-Isoleucine:NAD+ oxidoreductase(deaminating) | NAD + L-Isoleucine + H2O ⇌ NH3 + NADH + H+ + 3MOP | cytosol | 1.4.1.9 | peg_972 | -
3-Isopropylmalate:NAD+ oxidoreductase | NAD + 3-Isopropylmalate ⇌ 2-isopropyl-3-oxosuccinate + NADH + H+ | cytosol | 1.1.1.85 | peg_2193 | -
2-Oxo-4-methyl-3-carboxypentanoate decarboxylation | 2-isopropyl-3-oxosuccinate + H+ → 4MOP + CO2 | cytosol | - | none (spontaneous) | -
(R)-2,3-Dihydroxy-3-methylbutanoate:NADP+ oxidoreductase | 2,3-Dihydroxy-isovalerate + NADP ⇌ NADPH + 2-Oxo-3-hydroxyisovalerate + H+ | cytosol | 1.1.1.86 | peg_4716 | -